Purine and Pyrimidine Biosynthesis in an organism or community that the file does not name
Subsystem of P3_C3 (Mvgnu/glyclact), a genome-scale metabolic model of an organism or community that the file does not name. It holds 21 reactions and 22 genes.
The model file names no subsystems; reactions are grouped by the subsystem or pathway that their identifiers have in BiGG, VMH, KEGG or MetaCyc, so a group may be only a fragment of its pathway.

reaction | equation | compartment | EC | gene rule | PMID
ASPCT: Aspartate carbamoyltransferase | L-Aspartate + Carbamoyl phosphate => N-Carbamoyl-L-aspartate + H+ + Phosphate | cytosol | 2.1.3.2 | POJMIMBI_00982 | -
DHORTS: Dihydroorotase | (S)-Dihydroorotate + H2O <=> N-Carbamoyl-L-aspartate + H+ | cytosol | 3.5.2.3 | POJMIMBI_02085 | -
CTPS2: CTP synthase (glutamine) | ATP + L-Glutamine + H2O + UTP => ADP + CTP + L-Glutamate + 2 H+ + Phosphate | cytosol | 6.3.4.2 | POJMIMBI_00036 | -
DHORDi: Dihydoorotic acid dehydrogenase  irreversible | (S)-Dihydroorotate + O2 => Hydrogen peroxide + Orotate | cytosol | 1.3.99.11 | POJMIMBI_01091 or POJMIMBI_01251 or (POJMIMBI_01451 and POJMIMBI_01452) | -
ORPT: Orotate phosphoribosyltransferase | Orotidine 5'-phosphate + Diphosphate <=> Orotate + 5-Phospho-alpha-D-ribose 1-diphosphate | cytosol | 2.4.2.10 | POJMIMBI_02084 | -
GLUPRT: Glutamine phosphoribosyldiphosphate amidotransferase | L-Glutamine + H2O + 5-Phospho-alpha-D-ribose 1-diphosphate => L-Glutamate + Diphosphate + 5-Phospho-beta-D-ribosylamine | cytosol | 2.4.2.14 | POJMIMBI_01111 | -
PRAGSr: Phosphoribosylglycinamide synthase | ATP + Glycine + 5-Phospho-beta-D-ribosylamine <=> ADP + N1-(5-Phospho-D-ribosyl)glycinamide + H+ + Phosphate | cytosol | 6.3.4.13 | POJMIMBI_02206 | -
GARFT: Phosphoribosylglycinamide formyltransferase | 10-Formyltetrahydrofolate + N1-(5-Phospho-D-ribosyl)glycinamide <=> N2-Formyl-N1-(5-phospho-D-ribosyl)glycinamide + H+ + 5,6,7,8-Tetrahydrofolate | cytosol | 2.1.2.2 | POJMIMBI_01116 | -
AICART: Phosphoribosylaminoimidazolecarboxamide formyltransferase | 10-Formyltetrahydrofolate + 5-Amino-1-(5-Phospho-D-ribosyl)imidazole-4-carboxamide <=> 5-Formamido-1-(5-phospho-D-ribosyl)imidazole-4-carboxamide + 5,6,7,8-Tetrahydrofolate | cytosol | 2.1.2.3 | POJMIMBI_02210 | -
IMPC: IMP cyclohydrolase | H2O + IMP <=> 5-Formamido-1-(5-phospho-D-ribosyl)imidazole-4-carboxamide | cytosol | 2.1.2.3, 3.5.4.10 | POJMIMBI_02210 | -
GART: GAR transformylase-T | ATP + Formate + N1-(5-Phospho-D-ribosyl)glycinamide => ADP + N2-Formyl-N1-(5-phospho-D-ribosyl)glycinamide + H+ + Phosphate | cytosol | 2.1.2.- | - | -
OMPDC: Orotidine-5'-phosphate decarboxylase | H+ + Orotidine 5'-phosphate => CO2 + UMP | cytosol | 4.1.1.23 | POJMIMBI_00155 or POJMIMBI_01450 | -
PRASCSi: Phosphoribosylaminoimidazolesuccinocarboxamide synthase | 5-amino-1-(5-phospho-D-ribosyl)imidazole-4-carboxylate + L-Aspartate + ATP => (S)-2-[5-Amino-1-(5-phospho-D-ribosyl)imidazole-4-carboxamido]succinate + ADP + H+ + Phosphate | cytosol | 6.3.2.6 | POJMIMBI_01106 | -
ADSL2r: Adenylosuccinate lyase | (S)-2-[5-Amino-1-(5-phospho-D-ribosyl)imidazole-4-carboxamido]succinate <=> 5-Amino-1-(5-Phospho-D-ribosyl)imidazole-4-carboxamide + Fumarate | cytosol | 4.3.2.2 | POJMIMBI_00567 | -
ADSL1r: Adenylsuccinate lyase | N6-(1,2-Dicarboxyethyl)-AMP <=> AMP + Fumarate | cytosol | 4.3.2.2 | POJMIMBI_00567 | -
YUMPS: YUMP synthetase | Alpha-D-Ribose 5-phosphate + Uracil <=> H2O + Pseudouridine 5 phosphate | cytosol | - | POJMIMBI_02331 | -
ADSS: Adenylosuccinate synthase | L-Aspartate + GTP + IMP => N6-(1,2-Dicarboxyethyl)-AMP + GDP + 2 H+ + Phosphate | cytosol | 6.3.4.4 | POJMIMBI_01261 | -
GK2: Guanylate kinase  GMPdATP | DATP + GMP <=> DADP + GDP | cytosol | 2.7.4.8 | POJMIMBI_01648 | -
GMPR: GMP reductase | GMP + 2 H+ + NADPH => IMP + NADP+ + Ammonium | cytosol | 1.7.1.7 | POJMIMBI_01886 | -
IMPD: IMP dehydrogenase | H2O + IMP + NAD+ => H+ + NADH + Xanthosine 5'-phosphate | cytosol | 1.1.1.205 | POJMIMBI_00303 | -
GMPS2: GMP synthase | ATP + L-Glutamine + H2O + Xanthosine 5'-phosphate => AMP + L-Glutamate + GMP + 2 H+ + Diphosphate | cytosol | 6.3.5.2 | POJMIMBI_02180 | -